Porphyrin and chlorophyll metabolism in Gemella morbillorum
Subsystem of 29391.22 (emmamglass/PATHGENN), a genome-scale metabolic model of Gemella morbillorum. It holds 13 reactions and 13 genes.
The model file names no subsystems; reactions are grouped by the subsystem or pathway that their identifiers have in BiGG, VMH, KEGG or MetaCyc, so a group may be only a fragment of its pathway.
The model names genes by KEGG entries, such as pth:PTH_0951. These are probably homologs, not this organism's own genes.

1. S-Adenosyl-L-Methionine:Cobalt-Precorrin-5B (C1)-Methyltransferase (rxn07587_c), EC 2.1.1.195
   Cobalt-precorrin 5B + S-Adenosyl-L-methionine <-> Cobalt-precorrin 6 + S-Adenosyl-homocysteine + H+  (cytosol)
   Genes: pth:PTH_0951 or fpr:FP2_02770 or fpa:FPR_29210

2. Uroporphyrinogen Methyltransferase (rxn35413_c), EC 2.1.1.107
   2 S-Adenosyl-L-methionine + UroporphyrinogenIII <-> Precorrin 2 + 2 S-Adenosyl-homocysteine + H+  (cytosol)
   Genes: emg:BBD33_07070

3. precorrin-8X methylmutase (rxn04052_c), EC 5.4.1.2, 5.4.99.60
   Cobalt-precorrin 8 <-> Cobyrinate + H+  (cytosol)
   Genes: chon:NIES4102_42590

4. Cobyrinate:L-Glutamine Amido-Ligase (Adp-Forming) (rxn06979_c), EC 6.3.5.11
   2 H2O + 2 ATP + 2 L-Glutamine + Cobyrinate <-> Cob(II)yrinate diamide + 2 ADP + 2 Phosphate + 2 L-Glutamate + 2 H+  (cytosol)
   Genes: bkw:BkAM31D_09085

5. rxn06887 (rxn06887_c), EC 6.3.5.9
   2 H2O + 2 ATP + 2 L-Glutamine + Hydrogenobyrinate <-> Hydrogenobyrinate diamide + 2 ADP + 2 Phosphate + 2 L-Glutamate + 2 H+  (cytosol)
   Genes: bkw:BkAM31D_09085

6. Precorrin 8X 11,12-methylmutase (rxn03512_c), EC 5.4.1.2, 5.4.99.61
   Precorrin 8 + 3 H+ <-> Hydrogenobyrinate  (cytosol)
   Genes: chon:NIES4102_42590

7. Coproporphyrinogen-Iii:S-Adenosyl-L-Methionine Oxidoreductase(Decarboxylating) (rxn32318_c), EC 1.3.98.3, 1.3.99.22
   CoproporphyrinogenIII + 2 S-Adenosyl-L-methionine <-> ProtoporphyrinogenIX + 2 5'-Deoxyadenosine + 2 CO2 + 2 L-Methionine  (cytosol)
   Genes: bhk:B4U37_15375

8. protoporphyrinogen IX:menaquinone oxidoreductase (rxn16331_c), EC 1.3.5.3
   ProtoporphyrinogenIX + 3 mql7 <-> Protoporphyrin + 3 Menaquinol  (cytosol)
   Genes: mhaz:BHR79_08075

9. Protoporphyrinogen Oxidase (Ppox) (rxn31241_c), EC 1.3.3.4
   3 O2 + 2 ProtoporphyrinogenIX <-> 6 H2O + 2 Protoporphyrin  (cytosol)
   Genes: gmo:NCTC11323_01085

10. Anaerobic Cobalt Chelatase (rxn37661_c), EC 4.99.1.3
   Co2+ + Sirohydrochlorin <-> Cobalt-precorrin 2 + 2 H+  (cytosol)
   Genes: kal:KALB_1452

11. Hydroxymethylbilane hydro-lyase(cyclizing) (rxn31104_c), EC 4.2.1.75
   Hydroxymethylbilane <-> UroporphyrinogenIII + H2O  (cytosol)
   Genes: ial:IALB_0540

12. CobT (rxn38087_c), EC 2.4.2.21
   Dimethylbenzimidazole + Nicotinate ribonucleotide <-> H+ + Niacin + alpha-Ribazole 5'-phosphate  (cytosol)
   Genes: bpsa:BBU_1201

13. alpha-ribazole 5-phosphate phosphatase (rxn03150_c), EC 3.1.3.73
   alpha-Ribazole 5'-phosphate + H2O -> alpha-Ribazole + Phosphate  (cytosol)
   Genes: thep:DYI95_010310